Pathway: Streptomycin biosynthesis - Clostridium sp. MF28
KEGG pathway clom00521
Organism: Clostridium sp. MF28 (Prokaryotes > Bacteria > Clostridia > Clostridium)
Projected from a reference pathway through KEGG orthologs, so not all of it need apply to this organism.
Only part of this genome's gene assignments is listed here.
Class: Metabolism > Biosynthesis of other secondary metabolites

Reactions:
- D-Glucose 1-phosphate => dTDP-glucose. dTTP + D-Glucose 1-phosphate <=> Diphosphate + dTDP-glucose (R02328, EC 2.7.7.24). Catalysed by glucose-1-phosphate thymidylyltransferase: AXY43_20220.
- D-Glucose => D-Glucose 6-phosphate. ATP + D-Glucose <=> ADP + D-Glucose 6-phosphate (R00299, EC 2.7.1.2). Catalysed by glucokinase: AXY43_12565.

Modules complete in this genome:
- dTDP-L-Rha biosynthesis, Glc-1P => dTDP-L-Rha (M00793)
